P_distasonis (behzadk/ParaGEM): Central Metabolism
Organism: an organism or community that the file does not name
4 reactions and 7 genes.
The model file names no subsystems; reactions are grouped by the subsystem or pathway that their identifiers have in BiGG, VMH, KEGG or MetaCyc, so a group may be only a fragment of its pathway.

1. Fumarate reductase / succinate dehydrogenase (irreversible) (periplasmic, membrane potential dissipating) (FRD2rpp)
   Menaquinone 8 [cytosol] + Succinate [cytosol] + 2 H+ [periplasm] → Fumarate [cytosol] + 2 H+ [cytosol] + Menaquinol 8 [cytosol]
   Genes: ABR44913_1 and ABR44914_1 and ABR44915_1

2. Glycerol-3-phosphate dehydrogenase (FAD) (G3PD), EC 1.1.99.5
   FAD + Glycerol 3-phosphate → Dihydroxyacetone phosphate + FADH2  (cytosol)
   Genes: ABR43556_1

3. Inositol 2-dehydrogenase (INS2D), EC 1.1.1.18
   Myo-Inositol + NAD+ → H+ + NADH + 2-Inosose  (cytosol)
   Genes: ABR43605_1 or ABR44502_1

4. Pyruvate,phosphate dikinase. (PPDK), EC 2.7.9.1
   ATP + Phosphate + Pyruvate → AMP + H+ + Phosphoenolpyruvate + Diphosphate  (cytosol)
   Genes: ABR42797_1